AGORA2 Streptococcus agalactiae LMG 15085: Glycerophospholipid metabolism
Organism: Streptococcus agalactiae LMG 15085
134 reactions and 44 genes.

1. 14-methyl-hexa-decanoyl-ACP[acyl-carrier-protein] transferase, EC 2.3.1.180
   14-methyl-hexa-decanoyl-ACP + CoA ⇌ acyl carrier protein + fa12coa,Anteiso-C17:0 CoA Anteisoheptadecanoyl-CoA  (cytosol)
   Genes: WP_001044787.1 or SAG0084_RS112355

2. 2-methylbutanoyl-CoA[acyl-carrier-protein] transferase, EC 2.3.1.180
   2-methylbutanoyl-CoA(4-) + acyl carrier protein ⇌ 2-methylbutanoyl-ACP,2-methylbutyryl-ACP + CoA  (cytosol)
   Genes: SAG0084_RS112355 or WP_001044787.1

3. 12-methyl-tetra-decanoyl-ACP[acyl-carrier-protein] transferase, EC 2.3.1.180
   12-methyl-tetra-decanoyl-ACP + CoA ⇌ acyl carrier protein + fa4coa,Anteiso-C15:0 CoA Anteisopentadecanoyl-CoA  (cytosol)
   Genes: WP_001044787.1 or SAG0084_RS112355

4. 2-methylpropionyl-CoA[acyl-carrier-protein] transferase, EC 2.3.1.180
   acyl carrier protein + isobutyryl-CoA(4-) ⇌ 2-methylpropionyl-ACP,isobutyryl-ACP + CoA  (cytosol)
   Genes: WP_001044787.1 or SAG0084_RS112355

5. 14-methyl-pentadecanoyl-ACP[acyl-carrier-protein] transferase, EC 2.3.1.180
   14-methyl-pentadecanoyl-ACP + CoA ⇌ acyl carrier protein + fa6coa,Iso-C16:0 CoA Isohexadecanoyl-CoA  (cytosol)
   Genes: WP_001044787.1 or SAG0084_RS112355

6. 15-methyl-hexa-decanoyl-ACP[acyl-carrier-protein] transferase, EC 2.3.1.180
   15-methyl-hexa-decanoyl-ACP + CoA ⇌ acyl carrier protein + fa11coa, Iso-C17:0 CoA Isoheptadecanoyl-CoA  (cytosol)
   Genes: WP_001044787.1 or SAG0084_RS112355

7. 13-methyl-tetra-decanoyl-ACP[acyl-carrier-protein] transferase, EC 2.3.1.180
   13-methyl-tetra-decanoyl-ACP + CoA ⇌ acyl carrier protein + fa3coa,Iso-C15:0 CoA Isopentadecanoyl-CoA  (cytosol)
   Genes: SAG0084_RS112355 or WP_001044787.1

8. 12-methyl-tridecanoyl-ACP[acyl-carrier-protein] transferase, EC 2.3.1.180
   12-methyl-tridecanoyl-ACP + CoA ⇌ acyl carrier protein + fa1coa,Iso-C14:0 CoA Isotetradecanoyl-CoA  (cytosol)
   Genes: SAG0084_RS112355 or WP_001044787.1

9. 3-methylbutanoyl-CoA[acyl-carrier-protein] transferase, EC 2.3.1.180
   acyl carrier protein + Isovaleryl-CoA ⇌ 3-methylbutanoyl-ACP,isovaleryl-ACP + CoA  (cytosol)
   Genes: SAG0084_RS112355 or WP_001044787.1

10. hexadecanoyl-ACP[acyl-carrier-protein] transferase, EC 2.3.1.180
   CoA + Palmitoyl-ACP (n-C16:0ACP) ⇌ acyl carrier protein + Palmitoyl-CoA (n-C16:0CoA)  (cytosol)
   Genes: WP_001044787.1 or SAG0084_RS112355

11. stearyl-ACP[acyl-carrier-protein] transferase, EC 2.3.1.180
   CoA + Octadecanoyl-ACP (n-C18:0ACP) ⇌ acyl carrier protein + Stearoyl-CoA (n-C18:0CoA)  (cytosol)
   Genes: WP_001044787.1 or SAG0084_RS112355

12. tetradecanoyl-ACP[acyl-carrier-protein] transferase, EC 2.3.1.180
   CoA + Myristoyl-ACP (n-C14:0ACP) ⇌ acyl carrier protein + Tetradecanoyl-CoA (n-C14:0CoA)  (cytosol)
   Genes: SAG0084_RS112355 or WP_001044787.1

13. myristoyl-1-acylglycerol-3-phosphate O-acyltransferase, EC 2.3.1.51
   1-tetradecanoyl-sn-glycerol 3-phosphate + Tetradecanoyl-CoA (n-C14:0CoA) → CoA + 1,2-ditetradecanoyl-sn-glycerol 3-phosphate  (cytosol)
   Genes: SAG0084_RS119530 or WP_000500222.1

14. CDP-diacylglycerol synthetase (n-C14:0), EC 2.7.7.41
   CTP + H+ + 1,2-ditetradecanoyl-sn-glycerol 3-phosphate → CDP-1,2-ditetradecanoylglycerol + Diphosphate  (cytosol)
   Genes: QOR44_RS09075 [WP_000664686.1] or SAG0084_RS111975

15. Phosphatidylglycerol synthase (n-C14:0), EC 2.7.8.5
   CDP-1,2-ditetradecanoylglycerol + Glycerol 3-phosphate → CMP + H+ + Phosphatidylglycerophosphate (ditetradecanoyl, n-C14:0)  (cytosol)
   Genes: WP_000239224.1 or SAG0084_RS116805

16. phosphatidylglycerol phosphate phosphatase (n-C14:0), EC 3.1.3.27
   H2O + Phosphatidylglycerophosphate (ditetradecanoyl, n-C14:0) → Phosphatidylglycerol (ditetradecanoyl, n-C14:0) + phosphate  (cytosol)
   Genes: SAG0084_RS113250

17. myristoyl-cardiolipin synthase, EC 2.7.8.-
   2 Phosphatidylglycerol (ditetradecanoyl, n-C14:0) ⇌ cardiolipin (tetratetradecanoyl, n-C14:0) + Glycerol  (cytosol)
   Genes: SAG0084_RS111160

18. palmitoyl-cardiolipin synthase, EC 2.7.8.-
   2 Phosphatidylglycerol (dihexadecanoyl, n-C16:0) ⇌ cardiolipin (tetrahexadecanoyl, n-C16:0) + Glycerol  (cytosol)
   Genes: SAG0084_RS111160

19. stearoyl-cardiolipin synthase, EC 2.7.8.-
   2 Phosphatidylglycerol (dioctadecanoyl, n-C18:0) ⇌ cardiolipin (tetraoctadecanoyl, n-C18:0) + Glycerol  (cytosol)
   Genes: SAG0084_RS111160

20. anteisopentadecanoyl-cardiolipin synthase, EC 2.7.8.-
   2 Phosphatidylglycerol (12-methyl-tetradecanoyl, anteiso-C15) ⇌ cardiolipin (12-methyl-tetradecanoyl, anteiso-C15) + Glycerol  (cytosol)
   Genes: SAG0084_RS111160

21. anteisoheptadecanoyl-cardiolipin synthase, EC 2.7.8.-
   2 Phosphatidylglycerol (14-methyl-hexadecanoyl, anteiso-C17) ⇌ cardiolipin (14-methyl-hexadecanoyl, anteiso-C17) + Glycerol  (cytosol)
   Genes: SAG0084_RS111160

22. isotetradecanoyl-cardiolipin synthase, EC 2.7.8.-
   2 Phosphatidylglycerol (12-methyltridecanoyl, iso-C14) ⇌ cardiolipin (12-methyl-tridecanoyl, iso-C14) + Glycerol  (cytosol)
   Genes: SAG0084_RS111160

23. isopentadecanoyl-cardiolipin synthase, EC 2.7.8.-
   2 Phosphatidylglycerol (13-methyltetradecanoyl, iso-C15) ⇌ cardiolipin (13-methyl-tetradecanoyl, iso-C15) + Glycerol  (cytosol)
   Genes: SAG0084_RS111160

24. isohexadecanoyl-cardiolipin synthase, EC 2.7.8.-
   2 Phosphatidylglycerol (14-methylpentadecanoyl, iso-C16) ⇌ cardiolipin (14-methyl-pentadecanoyl, iso-C16) + Glycerol  (cytosol)
   Genes: SAG0084_RS111160

25. isoheptadecanoyl-cardiolipin synthase, EC 2.7.8.-
   2 Phosphatidylglycerol (15-methyl-hexadecanoyl, iso-C17) ⇌ cardiolipin (15-methyl-hexadecanoyl, iso-C17) + Glycerol  (cytosol)
   Genes: SAG0084_RS111160

26. Glycerol dehydrogenase, EC 1.1.1.6
   Glycerol + NAD+ → glycerone + H+ + NADH  (cytosol)
   Genes: (WP_000862112.1 or QOR44_RS09470 [WP_000210838.1] or SAG0084_RS118675 or SAG0084_RS113665) or (QOR44_RS09470 [WP_000210838.1] or SAG0084_RS118675 or SAG0084_RS113665 or WP_000862112.1)

27. Glycerol Kinase, EC 2.7.1.30
   ATP + Glycerol → ADP + Glycerol 3-phosphate + H+  (cytosol)
   Genes: WP_000093530.1 or SAG0084_RS118390

28. glycerol-3-phosphate acyltransferase (C12:0), EC 2.3.1.15
   Dodecanoyl-ACP (n-C12:0ACP) + Glycerol 3-phosphate → 1-acyl-sn-glycerol 3-phosphate(2-) + acyl carrier protein  (cytosol)
   Genes: WP_001021321.1 or (SAG0084_RS117955 and SAG0084_RS114580)

29. 1-tetradecanoyl-sn-glycerol 3-phosphate O-acyltransferase (n-C12:0), EC 2.3.1.51
   1-acyl-sn-glycerol 3-phosphate(2-) + Dodecanoyl-ACP (n-C12:0ACP) → acyl carrier protein + 1,2-didodecanoyl-sn-glycerol 3-phosphate  (cytosol)
   Genes: SAG0084_RS119530 or WP_000500222.1

30. CDP-diacylglycerol synthetase (n-C12:0), EC 2.7.7.41
   CTP + H+ + 1,2-didodecanoyl-sn-glycerol 3-phosphate → CDP-1,2-didodecanoylglycerol + Diphosphate  (cytosol)
   Genes: QOR44_RS09075 [WP_000664686.1] or SAG0084_RS111975

31. Phosphatidylglycerol synthase (n-C12:0), EC 2.7.8.5
   CDP-1,2-didodecanoylglycerol + Glycerol 3-phosphate → CMP + H+ + Phosphatidylglycerophosphate (didodecanoyl, n-C12:0)  (cytosol)
   Genes: SAG0084_RS116805 or WP_000239224.1

32. phosphatidylglycerol phosphate phosphatase (n-C14:0), EC 3.1.3.27
   H2O + Phosphatidylglycerophosphate (didodecanoyl, n-C12:0) → Phosphatidylglycerol (didodecanoyl, n-C12:0) + phosphate  (cytosol)
   Genes: SAG0084_RS113250

33. glycerol-3-phosphate acyltransferase (C14:0), EC 2.3.1.15
   Glycerol 3-phosphate + Myristoyl-ACP (n-C14:0ACP) → 1-tetradecanoyl-sn-glycerol 3-phosphate + acyl carrier protein  (cytosol)
   Genes: WP_001021321.1 or (SAG0084_RS117955 and SAG0084_RS114580)

34. 1-tetradecanoyl-sn-glycerol 3-phosphate O-acyltransferase (n-C14:0), EC 2.3.1.51
   1-tetradecanoyl-sn-glycerol 3-phosphate + Myristoyl-ACP (n-C14:0ACP) → acyl carrier protein + 1,2-ditetradecanoyl-sn-glycerol 3-phosphate  (cytosol)
   Genes: SAG0084_RS119530 or WP_000500222.1

35. glycerol-3-phosphate acyltransferase (C14:1), EC 2.3.1.15
   Glycerol 3-phosphate + cis-tetradec-7-enoyl-[acyl-carrier protein] (n-C14:1) → 1-tetradec-7-enoyl-sn-glycerol 3-phosphate + acyl carrier protein  (cytosol)
   Genes: WP_001021321.1 or (SAG0084_RS114580 and SAG0084_RS117955)

36. 1-tetradec-7-enoyl-sn-glycerol 3-phosphate O-acyltransferase (n-C14:1), EC 2.3.1.51
   1-tetradec-7-enoyl-sn-glycerol 3-phosphate + cis-tetradec-7-enoyl-[acyl-carrier protein] (n-C14:1) → acyl carrier protein + 1,2-ditetradec-7-enoyl-sn-glycerol 3-phosphate  (cytosol)
   Genes: WP_000500222.1 or SAG0084_RS119530

37. CDP-diacylglycerol synthetase (n-C14:1), EC 2.7.7.41
   CTP + H+ + 1,2-ditetradec-7-enoyl-sn-glycerol 3-phosphate → CDP-1,2-ditetradec-7-enoylglycerol + Diphosphate  (cytosol)
   Genes: QOR44_RS09075 [WP_000664686.1] or SAG0084_RS111975

38. Phosphatidylglycerol synthase (n-C14:1), EC 2.7.8.5
   CDP-1,2-ditetradec-7-enoylglycerol + Glycerol 3-phosphate → CMP + H+ + Phosphatidylglycerophosphate (ditetradec-7-enoyl, n-C14:1)  (cytosol)
   Genes: WP_000239224.1 or SAG0084_RS116805

39. phosphatidylglycerol phosphate phosphatase (n-C14:1), EC 3.1.3.27
   H2O + Phosphatidylglycerophosphate (ditetradec-7-enoyl, n-C14:1) → Phosphatidylglycerol (ditetradec-7-enoyl, n-C14:1) + phosphate  (cytosol)
   Genes: SAG0084_RS113250

40. glycerol-3-phosphate acyltransferase (C16:0), EC 2.3.1.15
   Glycerol 3-phosphate + Palmitoyl-ACP (n-C16:0ACP) → 1-hexadecanoyl-sn-glycerol 3-phosphate + acyl carrier protein  (cytosol)
   Genes: WP_001021321.1 or (SAG0084_RS117955 and SAG0084_RS114580)

41. palmitoyl-1-acylglycerol-3-phosphate O-acyltransferase, EC 2.3.1.51
   1-hexadecanoyl-sn-glycerol 3-phosphate + Palmitoyl-CoA (n-C16:0CoA) → CoA + 1,2-dihexadecanoyl-sn-glycerol 3-phosphate  (cytosol)
   Genes: WP_000500222.1 or SAG0084_RS119530

42. CDP-diacylglycerol synthetase (n-C16:0), EC 2.7.7.41
   CTP + H+ + 1,2-dihexadecanoyl-sn-glycerol 3-phosphate → CDP-1,2-dihexadecanoylglycerol + Diphosphate  (cytosol)
   Genes: QOR44_RS09075 [WP_000664686.1] or SAG0084_RS111975

43. Phosphatidylglycerol synthase (n-C16:0), EC 2.7.8.5
   CDP-1,2-dihexadecanoylglycerol + Glycerol 3-phosphate → CMP + H+ + Phosphatidylglycerophosphate (dihexadecanoyl, n-C16:0)  (cytosol)
   Genes: WP_000239224.1 or SAG0084_RS116805

44. phosphatidylglycerol phosphate phosphatase (n-C16:0), EC 3.1.3.27
   H2O + Phosphatidylglycerophosphate (dihexadecanoyl, n-C16:0) → Phosphatidylglycerol (dihexadecanoyl, n-C16:0) + phosphate  (cytosol)
   Genes: SAG0084_RS113250

45. 1-hexadecanoyl-sn-glycerol 3-phosphate O-acyltransferase (n-C16:0), EC 2.3.1.51
   1-hexadecanoyl-sn-glycerol 3-phosphate + Palmitoyl-ACP (n-C16:0ACP) → acyl carrier protein + 1,2-dihexadecanoyl-sn-glycerol 3-phosphate  (cytosol)
   Genes: SAG0084_RS119530 or WP_000500222.1

46. glycerol-3-phosphate acyltransferase (C16:1), EC 2.3.1.15
   Glycerol 3-phosphate + cis-hexadec-9-enoyl-[acyl-carrier protein] (n-C16:1) → 1-hexadec-9-enoyl-sn-glycerol 3-phosphate + acyl carrier protein  (cytosol)
   Genes: WP_001021321.1 or (SAG0084_RS117955 and SAG0084_RS114580)

47. 1-hexadec-7-enoyl-sn-glycerol 3-phosphate O-acyltransferase (n-C16:1), EC 2.3.1.51
   1-hexadec-9-enoyl-sn-glycerol 3-phosphate + cis-hexadec-9-enoyl-[acyl-carrier protein] (n-C16:1) → acyl carrier protein + 1,2-dihexadec-9-enoyl-sn-glycerol 3-phosphate  (cytosol)
   Genes: SAG0084_RS119530 or WP_000500222.1

48. CDP-diacylglycerol synthetase (n-C16:1), EC 2.7.7.41
   CTP + H+ + 1,2-dihexadec-9-enoyl-sn-glycerol 3-phosphate → CDP-1,2-dihexadec-9-enoylglycerol + Diphosphate  (cytosol)
   Genes: QOR44_RS09075 [WP_000664686.1] or SAG0084_RS111975

49. Phosphatidylglycerol synthase (n-C16:1), EC 2.7.8.5
   CDP-1,2-dihexadec-9-enoylglycerol + Glycerol 3-phosphate → CMP + H+ + Phosphatidylglycerophosphate (dihexadec-9-enoyl, n-C16:1)  (cytosol)
   Genes: SAG0084_RS116805 or WP_000239224.1

50. phosphatidylglycerol phosphate phosphatase (n-C16:1), EC 3.1.3.27
   H2O + Phosphatidylglycerophosphate (dihexadec-9-enoyl, n-C16:1) → Phosphatidylglycerol (dihexadec-9-enoyl, n-C16:1) + phosphate  (cytosol)
   Genes: SAG0084_RS113250

51. glycerol-3-phosphate acyltransferase (C18:0), EC 2.3.1.15
   Glycerol 3-phosphate + Octadecanoyl-ACP (n-C18:0ACP) → 1-octadecanoyl-sn-glycerol 3-phosphate + acyl carrier protein  (cytosol)
   Genes: WP_001021321.1 or (SAG0084_RS114580 and SAG0084_RS117955)

52. stearoyl-1-acylglycerol-3-phosphate O-acyltransferase, EC 2.3.1.51
   1-octadecanoyl-sn-glycerol 3-phosphate + Stearoyl-CoA (n-C18:0CoA) → CoA + 1,2-dioctadecanoyl-sn-glycerol 3-phosphate  (cytosol)
   Genes: WP_000500222.1 or SAG0084_RS119530

53. CDP-diacylglycerol synthetase (n-C18:0), EC 2.7.7.41
   CTP + H+ + 1,2-dioctadecanoyl-sn-glycerol 3-phosphate → CDP-1,2-dioctadecanoylglycerol + Diphosphate  (cytosol)
   Genes: QOR44_RS09075 [WP_000664686.1] or SAG0084_RS111975

54. Phosphatidylglycerol synthase (n-C18:0), EC 2.7.8.5
   CDP-1,2-dioctadecanoylglycerol + Glycerol 3-phosphate → CMP + H+ + Phosphatidylglycerophosphate (dioctadecanoyl, n-C18:0)  (cytosol)
   Genes: SAG0084_RS116805 or WP_000239224.1

55. phosphatidylglycerol phosphate phosphatase (n-C18:0), EC 3.1.3.27
   H2O + Phosphatidylglycerophosphate (dioctadecanoyl, n-C18:0) → Phosphatidylglycerol (dioctadecanoyl, n-C18:0) + phosphate  (cytosol)
   Genes: SAG0084_RS113250

56. Phosphatidylserine syntase (n-C18:0), EC 2.7.8.8
   CDP-1,2-dioctadecanoylglycerol + L-serine → CMP + H+ + phosphatidylserine (dioctadecanoyl, n-C18:0)  (cytosol)

57. Phosphatidylserine decarboxylase (n-C18:0), EC 4.1.1.65
   H+ + phosphatidylserine (dioctadecanoyl, n-C18:0) → CO2 + phosphatidylethanolamine (dioctadecanoyl, n-C18:0)  (cytosol)

58. Phosphatidate phosphatase (n-C18:0), EC 3.1.3.4
   H2O + 1,2-dioctadecanoyl-sn-glycerol 3-phosphate → 1,2-Diacyl-sn-glycerol (dioctadecanoyl, n-C18:0) + phosphate  (cytosol)

59. diacylglycerol kinase (n-C18:0), EC 2.7.1.107
   1,2-Diacyl-sn-glycerol (dioctadecanoyl, n-C18:0) + ATP → ADP + H+ + 1,2-dioctadecanoyl-sn-glycerol 3-phosphate  (cytosol)
   Genes: WP_000744289.1 or WP_000177411.1 or SAG0084_RS117800 or WP_000833755.1

60. 1-octadecanoyl-sn-glycerol 3-phosphate O-acyltransferase (n-C18:0), EC 2.3.1.51
   1-octadecanoyl-sn-glycerol 3-phosphate + Octadecanoyl-ACP (n-C18:0ACP) → acyl carrier protein + 1,2-dioctadecanoyl-sn-glycerol 3-phosphate  (cytosol)
   Genes: SAG0084_RS119530 or WP_000500222.1

61. glycerol-3-phosphate acyltransferase (C18:1), EC 2.3.1.15
   Glycerol 3-phosphate + cis-octadec-11-enoyl-[acyl-carrier protein] (n-C18:1) → 1-octadec-11-enoyl-sn-glycerol 3-phosphate + acyl carrier protein  (cytosol)
   Genes: WP_001021321.1 or (SAG0084_RS114580 and SAG0084_RS117955)

62. 1-octadec-7-enoyl-sn-glycerol 3-phosphate O-acyltransferase (n-C18:1), EC 2.3.1.51
   1-octadec-11-enoyl-sn-glycerol 3-phosphate + cis-octadec-11-enoyl-[acyl-carrier protein] (n-C18:1) → acyl carrier protein + 1,2-dioctadec-11-enoyl-sn-glycerol 3-phosphate  (cytosol)
   Genes: WP_000500222.1 or SAG0084_RS119530

63. CDP-diacylglycerol synthetase (n-C18:1), EC 2.7.7.41
   CTP + H+ + 1,2-dioctadec-11-enoyl-sn-glycerol 3-phosphate → CDP-1,2-dioctadec-11-enoylglycerol + Diphosphate  (cytosol)
   Genes: SAG0084_RS111975 or QOR44_RS09075 [WP_000664686.1]

64. Phosphatidylglycerol synthase (n-C18:1), EC 2.7.8.5
   CDP-1,2-dioctadec-11-enoylglycerol + Glycerol 3-phosphate → CMP + H+ + Phosphatidylglycerophosphate (dioctadec-11-enoyl, n-C18:1)  (cytosol)
   Genes: SAG0084_RS116805 or WP_000239224.1

65. phosphatidylglycerol phosphate phosphatase (n-C18:1), EC 3.1.3.27
   H2O + Phosphatidylglycerophosphate (dioctadec-11-enoyl, n-C18:1) → Phosphatidylglycerol (dioctadec-11-enoyl, n-C18:1) + phosphate  (cytosol)
   Genes: SAG0084_RS113250

66. anteisopentadecanoyl-glycerol-3-phosphate O-acyltransferase, EC 2.3.1.15
   fa4coa,Anteiso-C15:0 CoA Anteisopentadecanoyl-CoA + Glycerol 3-phosphate + H+ → 1-anteisopentadecanoyl-sn-glycerol 3-phosphate (12-methyl-tetradecanoyl, anteiso-C15) + CoA  (cytosol)
   Genes: WP_001021321.1 or (SAG0084_RS117955 and SAG0084_RS114580)

67. anteisopentadecanoyl-1-acylglycerol-3-phosphate O-acyltransferase, EC 2.3.1.51
   1-anteisopentadecanoyl-sn-glycerol 3-phosphate (12-methyl-tetradecanoyl, anteiso-C15) + fa4coa,Anteiso-C15:0 CoA Anteisopentadecanoyl-CoA → CoA + H+ + 1,2-dianteisopentadecanoyl-sn-glycerol 3-phosphate (12-methyl-tetradecanoyl, anteiso-C15)  (cytosol)
   Genes: WP_000500222.1 or SAG0084_RS119530

68. anteisopentadecanoyl-phosphatidate cytidylyltransferase, EC 2.7.7.41
   CTP + H+ + 1,2-dianteisopentadecanoyl-sn-glycerol 3-phosphate (12-methyl-tetradecanoyl, anteiso-C15) → CDP-1,2-dianteisopentadecanoylglycerol (12-methyl-tetradecanoyl, anteiso-C15) + Diphosphate  (cytosol)
   Genes: SAG0084_RS111975 or QOR44_RS09075 [WP_000664686.1]

69. anteisopentadecanoyl-CDPdiacylglycerolsn-glycerol-3-phosphate 3-phosphatidyltransferase, EC 2.7.8.5
   CDP-1,2-dianteisopentadecanoylglycerol (12-methyl-tetradecanoyl, anteiso-C15) + Glycerol 3-phosphate → CMP + H+ + Phosphatidylglycerophosphate (12-methyl-tetradecanoyl, anteiso-C15)  (cytosol)
   Genes: SAG0084_RS116805 or WP_000239224.1

70. anteisopentadecanoyl-Phosphatidylglycerophosphate phosphohydrolase, EC 3.1.3.27
   H2O + Phosphatidylglycerophosphate (12-methyl-tetradecanoyl, anteiso-C15) → Phosphatidylglycerol (12-methyl-tetradecanoyl, anteiso-C15) + phosphate  (cytosol)
   Genes: SAG0084_RS113250

71. anteisoheptadecanoyl-glycerol-3-phosphate O-acyltransferase, EC 2.3.1.15
   fa12coa,Anteiso-C17:0 CoA Anteisoheptadecanoyl-CoA + Glycerol 3-phosphate → 1-anteisoheptadecanoyl-sn-glycerol 3-phosphate (14-methyl-hexadecanoyl, anteiso-C17) + CoA  (cytosol)
   Genes: WP_001021321.1 or (SAG0084_RS117955 and SAG0084_RS114580)

72. anteisoheptadecanoyl-1-acylglycerol-3-phosphate O-acyltransferase, EC 2.3.1.51
   1-anteisoheptadecanoyl-sn-glycerol 3-phosphate (14-methyl-hexadecanoyl, anteiso-C17) + fa12coa,Anteiso-C17:0 CoA Anteisoheptadecanoyl-CoA → CoA + 1,2-dianteisoheptadecanoyl-sn-glycerol 3-phosphate (14-methyl-hexadecanoyl, anteiso-C17)  (cytosol)
   Genes: WP_000500222.1 or SAG0084_RS119530

73. anteisoheptadecanoyl-phosphatidate cytidylyltransferase, EC 2.7.7.41
   CTP + H+ + 1,2-dianteisoheptadecanoyl-sn-glycerol 3-phosphate (14-methyl-hexadecanoyl, anteiso-C17) → CDP-1,2-dianteisoheptadecanoylglycerol (14-methyl-hexadecanoyl, anteiso-C17) + Diphosphate  (cytosol)
   Genes: SAG0084_RS111975 or QOR44_RS09075 [WP_000664686.1]

74. anteisoheptadecanoyl-CDPdiacylglycerolsn-glycerol-3-phosphate 3-phosphatidyltransferase, EC 2.7.8.5
   CDP-1,2-dianteisoheptadecanoylglycerol (14-methyl-hexadecanoyl, anteiso-C17) + Glycerol 3-phosphate → CMP + H+ + Phosphatidylglycerophosphate (14-methyl-hexadecanoyl, anteiso-C17)  (cytosol)
   Genes: SAG0084_RS116805 or WP_000239224.1

75. anteisoheptadecanoyl-Phosphatidylglycerophosphate phosphohydrolase, EC 3.1.3.27
   H2O + Phosphatidylglycerophosphate (14-methyl-hexadecanoyl, anteiso-C17) → Phosphatidylglycerol (14-methyl-hexadecanoyl, anteiso-C17) + phosphate  (cytosol)
   Genes: SAG0084_RS113250

76. anteisoheptadecanoyl-CDPdiacylglycerol-serine O-phosphatidyltransferase, EC 2.7.8.8
   CDP-1,2-dianteisoheptadecanoylglycerol (14-methyl-hexadecanoyl, anteiso-C17) + L-serine → CMP + H+ + Phosphatidylserine (14-methyl-hexadecanoyl, anteiso-C17)  (cytosol)

77. anteisoheptadecanoyl-phosphatidylserine decarboxylase, EC 4.1.1.65
   H+ + Phosphatidylserine (14-methyl-hexadecanoyl, anteiso-C17) → CO2 + Phosphatidylethanolamine (14-methyl-hexadecanoyl, anteiso-C17)  (cytosol)

78. anteisoheptadecanoyl-phosphatidic acid phosphatase, EC 3.1.3.4
   H2O + 1,2-dianteisoheptadecanoyl-sn-glycerol 3-phosphate (14-methyl-hexadecanoyl, anteiso-C17) → 1,2-Dianteisoheptadecanoyl-sn-glycerol + phosphate  (cytosol)

79. anteisoheptadecanoyl-UDP-glucosyltransferase (monoglucosyl)
   1,2-Dianteisoheptadecanoyl-sn-glycerol + UDPglucose ⇌ H+ + Monoglucosyl-1,2 dianteisoheptadecanoylglycerol + UDP  (cytosol)

80. anteisoheptadecanoyl-UDP-glucosyltransferase (diglucosyl)
   Monoglucosyl-1,2 dianteisoheptadecanoylglycerol + UDPglucose ⇌ Diglucosyl-1,2 dianteisoheptadecanoylglycerol + H+ + UDP  (cytosol)

81. anteisoheptadecanoyl-Diacylglycerol kinase, EC 2.7.1.107
   1,2-Dianteisoheptadecanoyl-sn-glycerol + ATP → ADP + H+ + 1,2-dianteisoheptadecanoyl-sn-glycerol 3-phosphate (14-methyl-hexadecanoyl, anteiso-C17)  (cytosol)
   Genes: WP_000833755.1 or SAG0084_RS117800 or WP_000177411.1 or WP_000744289.1

82. isotetradecanoyl-glycerol-3-phosphate O-acyltransferase, EC 2.3.1.15
   Glycerol 3-phosphate + H+ + fa1coa,Iso-C14:0 CoA Isotetradecanoyl-CoA → 1-isotetradecanoyl-sn-glycerol 3-phosphate (12-methyl-tridecanoyl, iso-C14) + CoA  (cytosol)
   Genes: WP_001021321.1 or (SAG0084_RS117955 and SAG0084_RS114580)

83. isotetradecanoyl-1-acylglycerol-3-phosphate O-acyltransferase, EC 2.3.1.51
   1-isotetradecanoyl-sn-glycerol 3-phosphate (12-methyl-tridecanoyl, iso-C14) + fa1coa,Iso-C14:0 CoA Isotetradecanoyl-CoA → CoA + H+ + 1,2-diisotetradecanoyl-sn-glycerol 3-phosphate (12-methyl-tridecanoyl, iso-C14)  (cytosol)
   Genes: SAG0084_RS119530 or WP_000500222.1

84. isotetradecanoyl-phosphatidate cytidylyltransferase, EC 2.7.7.41
   CTP + H+ + 1,2-diisotetradecanoyl-sn-glycerol 3-phosphate (12-methyl-tridecanoyl, iso-C14) → CDP-1,2-diisotetradecanoylglycerol (12-methyl-tridecanoyl, iso-C14) + Diphosphate  (cytosol)
   Genes: QOR44_RS09075 [WP_000664686.1] or SAG0084_RS111975

85. isotetradecanoyl-CDPdiacylglycerolsn-glycerol-3-phosphate 3-phosphatidyltransferase, EC 2.7.8.5
   CDP-1,2-diisotetradecanoylglycerol (12-methyl-tridecanoyl, iso-C14) + Glycerol 3-phosphate → CMP + H+ + Phosphatidylglycerophosphate (12-methyltridecanoyl, iso-C14)  (cytosol)
   Genes: SAG0084_RS116805 or WP_000239224.1

86. isotetradecanoyl-Phosphatidylglycerophosphate phosphohydrolase, EC 3.1.3.27
   H2O + Phosphatidylglycerophosphate (12-methyltridecanoyl, iso-C14) → Phosphatidylglycerol (12-methyltridecanoyl, iso-C14) + phosphate  (cytosol)
   Genes: SAG0084_RS113250

87. isopentadecanoyl-glycerol-3-phosphate O-acyltransferase, EC 2.3.1.15
   Glycerol 3-phosphate + H+ + fa3coa,Iso-C15:0 CoA Isopentadecanoyl-CoA → 1-isopentadecanoyl-sn-glycerol 3-phosphate (13-methyl-tetradecanoyl, iso-C15) + CoA  (cytosol)
   Genes: WP_001021321.1 or (SAG0084_RS117955 and SAG0084_RS114580)

88. isopentadecanoyl-1-acylglycerol-3-phosphate O-acyltransferase, EC 2.3.1.51
   1-isopentadecanoyl-sn-glycerol 3-phosphate (13-methyl-tetradecanoyl, iso-C15) + fa3coa,Iso-C15:0 CoA Isopentadecanoyl-CoA → CoA + H+ + 1,2-diisopentadecanoyl-sn-glycerol 3-phosphate (13-methyl-tetradecanoyl, iso-C15)  (cytosol)
   Genes: SAG0084_RS119530 or WP_000500222.1

89. isopentadecanoyl-phosphatidate cytidylyltransferase, EC 2.7.7.41
   CTP + H+ + 1,2-diisopentadecanoyl-sn-glycerol 3-phosphate (13-methyl-tetradecanoyl, iso-C15) → CDP-1,2-diisopentadecanoylglycerol (13-methyl-tetradecanoyl, iso-C15) + Diphosphate  (cytosol)
   Genes: SAG0084_RS111975 or QOR44_RS09075 [WP_000664686.1]

90. isopentadecanoyl-CDPdiacylglycerolsn-glycerol-3-phosphate 3-phosphatidyltransferase, EC 2.7.8.5
   CDP-1,2-diisopentadecanoylglycerol (13-methyl-tetradecanoyl, iso-C15) + Glycerol 3-phosphate → CMP + H+ + Phosphatidylglycerophosphate (13-methyltetradecanoyl, iso-C15)  (cytosol)
   Genes: SAG0084_RS116805 or WP_000239224.1

91. isopentadecanoyl-Phosphatidylglycerophosphate phosphohydrolase, EC 3.1.3.27
   H2O + Phosphatidylglycerophosphate (13-methyltetradecanoyl, iso-C15) → Phosphatidylglycerol (13-methyltetradecanoyl, iso-C15) + phosphate  (cytosol)
   Genes: SAG0084_RS113250

92. isohexadecanoyl-glycerol-3-phosphate O-acyltransferase, EC 2.3.1.15
   Glycerol 3-phosphate + H+ + fa6coa,Iso-C16:0 CoA Isohexadecanoyl-CoA → 1-isohexadecanoyl-sn-glycerol 3-phosphate (14-methyl-pentadecanoyl, iso-C16) + CoA  (cytosol)
   Genes: WP_001021321.1 or (SAG0084_RS117955 and SAG0084_RS114580)

93. isohexadecanoyl-1-acylglycerol-3-phosphate O-acyltransferase, EC 2.3.1.51
   1-isohexadecanoyl-sn-glycerol 3-phosphate (14-methyl-pentadecanoyl, iso-C16) + fa6coa,Iso-C16:0 CoA Isohexadecanoyl-CoA → CoA + H+ + 1,2-diisohexadecanoyl-sn-glycerol 3-phosphate (14-methyl-pentadecanoyl, iso-C16)  (cytosol)
   Genes: WP_000500222.1 or SAG0084_RS119530

94. isohexadecanoyl-phosphatidate cytidylyltransferase, EC 2.7.7.41
   CTP + H+ + 1,2-diisohexadecanoyl-sn-glycerol 3-phosphate (14-methyl-pentadecanoyl, iso-C16) → CDP-1,2-diisohexadecanoylglycerol (14-methyl-pentadecanoyl, iso-C16) + Diphosphate  (cytosol)
   Genes: QOR44_RS09075 [WP_000664686.1] or SAG0084_RS111975

95. isohexadecanoyl-CDPdiacylglycerolsn-glycerol-3-phosphate 3-phosphatidyltransferase, EC 2.7.8.5
   CDP-1,2-diisohexadecanoylglycerol (14-methyl-pentadecanoyl, iso-C16) + Glycerol 3-phosphate → CMP + H+ + Phosphatidylglycerophosphate (14-methylpentadecanoyl, iso-C16)  (cytosol)
   Genes: SAG0084_RS116805 or WP_000239224.1

96. isohexadecanoyl-Phosphatidylglycerophosphate phosphohydrolase, EC 3.1.3.27
   H2O + Phosphatidylglycerophosphate (14-methylpentadecanoyl, iso-C16) → Phosphatidylglycerol (14-methylpentadecanoyl, iso-C16) + phosphate  (cytosol)
   Genes: SAG0084_RS113250

97. isoheptadecanoyl-glycerol-3-phosphate O-acyltransferase, EC 2.3.1.15
   Glycerol 3-phosphate + fa11coa, Iso-C17:0 CoA Isoheptadecanoyl-CoA → 1-isoheptadecanoyl-sn-glycerol 3-phosphate (15-methyl-hexadecanoyl, iso-C17) + CoA  (cytosol)
   Genes: WP_001021321.1 or (SAG0084_RS117955 and SAG0084_RS114580)

98. isoheptadecanoyl-1-acylglycerol-3-phosphate O-acyltransferase, EC 2.3.1.51
   1-isoheptadecanoyl-sn-glycerol 3-phosphate (15-methyl-hexadecanoyl, iso-C17) + fa11coa, Iso-C17:0 CoA Isoheptadecanoyl-CoA → CoA + 1,2-diisoheptadecanoyl-sn-glycerol 3-phosphate (15-methyl-hexadecanoyl, iso-C17)  (cytosol)
   Genes: WP_000500222.1 or SAG0084_RS119530

99. isoheptadecanoyl-phosphatidate cytidylyltransferase, EC 2.7.7.41
   CTP + H+ + 1,2-diisoheptadecanoyl-sn-glycerol 3-phosphate (15-methyl-hexadecanoyl, iso-C17) → CDP-1,2-diisoheptadecanoylglycerol (15-methyl-hexadecanoyl, iso-C17) + Diphosphate  (cytosol)
   Genes: QOR44_RS09075 [WP_000664686.1] or SAG0084_RS111975

100. isoheptadecanoyl-CDPdiacylglycerolsn-glycerol-3-phosphate 3-phosphatidyltransferase, EC 2.7.8.5
   CDP-1,2-diisoheptadecanoylglycerol (15-methyl-hexadecanoyl, iso-C17) + Glycerol 3-phosphate → CMP + H+ + Phosphatidylglycerophosphate (15-methyl-hexadecanoyl, iso-C17)  (cytosol)
   Genes: SAG0084_RS116805 or WP_000239224.1

101. isoheptadecanoyl-Phosphatidylglycerophosphate phosphohydrolase, EC 3.1.3.27
   H2O + Phosphatidylglycerophosphate (15-methyl-hexadecanoyl, iso-C17) → Phosphatidylglycerol (15-methyl-hexadecanoyl, iso-C17) + phosphate  (cytosol)
   Genes: SAG0084_RS113250

102. isoheptadecanoyl-CDPdiacylglycerol-serine O-phosphatidyltransferase, EC 2.7.8.8
   CDP-1,2-diisoheptadecanoylglycerol (15-methyl-hexadecanoyl, iso-C17) + L-serine → CMP + H+ + Phosphatidylserine (15-methyl-hexadecanoyl, iso-C17)  (cytosol)

103. isoheptadecanoyl-phosphatidylserine decarboxylase, EC 4.1.1.65
   H+ + Phosphatidylserine (15-methyl-hexadecanoyl, iso-C17) → CO2 + Phosphatidylethanolamine (15-methyl-hexadecanoyl, iso-C17)  (cytosol)

104. isoheptadecanoyl-phosphatidic acid phosphatase, EC 3.1.3.4
   H2O + 1,2-diisoheptadecanoyl-sn-glycerol 3-phosphate (15-methyl-hexadecanoyl, iso-C17) → 1,2-Diisoheptadecanoyl-sn-glycerol + phosphate  (cytosol)

105. isoheptadecanoyl-Diacylglycerol kinase, EC 2.7.1.107
   1,2-Diisoheptadecanoyl-sn-glycerol + ATP → ADP + H+ + 1,2-diisoheptadecanoyl-sn-glycerol 3-phosphate (15-methyl-hexadecanoyl, iso-C17)  (cytosol)
   Genes: WP_000833755.1 or SAG0084_RS117800 or WP_000177411.1 or WP_000744289.1

106. glycerol-3-phosphate cytidylyltransferase, EC 2.7.7.39
   CTP + Glycerol 3-phosphate + H+ → CDPglycerol + Diphosphate  (cytosol)

107. Glycerol-3-Phosphate Dehydrogenase (NAD), EC 1.1.1.94
   Glycerol 3-phosphate + NAD+ ⇌ Dihydroxyacetone phosphate + H+ + NADH  (cytosol)
   Genes: SAG0084_RS110730 or SAG0084_RS110730

108. Alkaline Phosphatase, EC 3.1.3.1
   Dihydroxyacetone phosphate + H2O → glycerone + phosphate  (cytosol)
   Genes: WP_000721266.1

109. glycerol-3-phosphate dehydrogenase (NADP), EC 1.1.1.94
   Glycerol 3-phosphate + NADP+ → Dihydroxyacetone phosphate + H+ + NADPH  (cytosol)
   Genes: SAG0084_RS110730 or SAG0084_RS110730

110. glycerol-3-phosphate dehydrogenase (ubiquinone-8), EC 1.1.99.5
   Glycerol 3-phosphate + Ubiquinone-8 → Dihydroxyacetone phosphate + Ubiquinol-8  (cytosol)
   Genes: WP_000166107.1

111. glycerol 3 phosphate dehydrogenase FAD, EC 1.1.5.3
   FAD + Glycerol 3-phosphate → Dihydroxyacetone phosphate + FADH2  (cytosol)
   Genes: WP_000166107.1

112. glycerol 3 phosphate oxidase, EC 1.1.3.21
   Glycerol 3-phosphate + O2 → Dihydroxyacetone phosphate + Hydrogen peroxide  (cytosol)
   Genes: SAG0084_RS118395 or WP_000396087.1

113. apolipoprotein N acyl transferase, EC 2.3.1.-
   Acetyl-CoA + H2O + 2,3,4,5-Tetrahydrodipicolinate ⇌ N Acetyl L 2 amino 6 oxopimelate + CoA  (cytosol)
   Genes: 1154819.3.405.peg

114. CTP:D-fructose-6-phosphate 1-phosphotransferase
   CTP + D-Fructose 6-phosphate ⇌ CDP + D-Fructose 1,6-bisphosphate + H+  (cytosol)
   Genes: SAG0084_RS112155

115. diacylglycerol kinase (n-C12:0), EC 2.7.1.107
   1,2-Diacyl-sn-glycerol (didodecanoyl, n-C12:0) + ATP → ADP + H+ + 1,2-didodecanoyl-sn-glycerol 3-phosphate  (cytosol)
   Genes: SAG0084_RS117800 or WP_000833755.1 or WP_000744289.1 or WP_000177411.1

116. diacylglycerol kinase (n-C14:0), EC 2.7.1.107
   1,2-Diacyl-sn-glycerol (ditetradecanoyl, n-C14:0) + ATP → ADP + H+ + 1,2-ditetradecanoyl-sn-glycerol 3-phosphate  (cytosol)
   Genes: WP_000177411.1 or WP_000744289.1 or WP_000833755.1 or SAG0084_RS117800

117. diacylglycerol kinase (n-C14:1), EC 2.7.1.107
   1,2-Diacyl-sn-glycerol (ditetradec-7-enoyl, n-C14:1) + ATP → ADP + H+ + 1,2-ditetradec-7-enoyl-sn-glycerol 3-phosphate  (cytosol)
   Genes: WP_000177411.1 or WP_000744289.1 or WP_000833755.1 or SAG0084_RS117800

118. diacylglycerol kinase (n-C16:0), EC 2.7.1.107
   1,2-Diacyl-sn-glycerol (dihexadecanoyl, n-C16:0) + ATP → ADP + H+ + 1,2-dihexadecanoyl-sn-glycerol 3-phosphate  (cytosol)
   Genes: SAG0084_RS117800 or WP_000833755.1 or WP_000744289.1 or WP_000177411.1

119. diacylglycerol kinase (n-C16:1), EC 2.7.1.107
   1,2-Diacyl-sn-glycerol (dihexadec-9-enoyl, n-C16:1) + ATP → ADP + H+ + 1,2-dihexadec-9-enoyl-sn-glycerol 3-phosphate  (cytosol)
   Genes: WP_000833755.1 or SAG0084_RS117800 or WP_000177411.1 or WP_000744289.1

120. diacylglycerol kinase (n-C18:1), EC 2.7.1.107
   1,2-Diacyl-sn-glycerol (dioctadec-11-enoyl, n-C18:1) + ATP → ADP + H+ + 1,2-dioctadec-11-enoyl-sn-glycerol 3-phosphate  (cytosol)
   Genes: WP_000744289.1 or WP_000177411.1 or SAG0084_RS117800 or WP_000833755.1

121. Ethanolamine-Phosphate Cytidylyltransferase, EC 2.7.7.14
   (2-Aminoethyl)phosphonate + CTP + H+ → CMP-2-aminoethylphosphonate + Diphosphate  (cytosol)
   Genes: SAG0084_RS113000

122. Glycerophosphodiester Phosphodiesterase (Glycerophosphocholine), EC 3.1.4.2, 3.1.4.46
   sn-Glycero-3-phosphocholine + H2O → Choline + Glycerol 3-phosphate + H+  (cytosol)
   Genes: SAG0084_RS115400 or WP_000942623.1

123. Choline dehydrogenase (NADP)
   Choline + NADP+ ⇌ betaine aldehyde + H+ + NADPH  (cytosol)
   Genes: SAG0084_RS118115 or QOR44_RS07990 [WP_001200719.1] or SAG0084_RS118120

124. Choline Kinase, EC 2.7.1.32
   ATP + Choline → ADP + choline phosphate(1-) + H+  (cytosol)
   Genes: SAG0084_RS115775 or WP_000659719.1

125. Glycerophosphodiester phosphodiesterase (Glycerophosphoethanolamine), EC 3.1.4.46
   sn-Glycero-3-phosphoethanolamine + H2O → Ethanolamine + Glycerol 3-phosphate + H+  (cytosol)
   Genes: SAG0084_RS115400 or WP_000942623.1

126. Glycerophosphodiester phosphodiesterase (Glycerophosphoglycerol), EC 3.1.4.46
   Glycerophosphoglycerol + H2O → Glycerol 3-phosphate + Glycerol + H+  (cytosol)
   Genes: WP_000942623.1 or SAG0084_RS115400

127. anteisopentadecanoyl-Diacylglycerol kinase, EC 2.7.1.107
   1,2-Dianteisopentadecanoyl-sn-glycerol + ATP → ADP + H+ + 1,2-dianteisopentadecanoyl-sn-glycerol 3-phosphate (12-methyl-tetradecanoyl, anteiso-C15)  (cytosol)
   Genes: WP_000833755.1 or SAG0084_RS117800 or WP_000177411.1 or WP_000744289.1

128. isohexadecanoyl-Diacylglycerol kinase, EC 2.7.1.107
   1,2-Diisohexadecanoyl-sn-glycerol + ATP → ADP + H+ + 1,2-diisohexadecanoyl-sn-glycerol 3-phosphate (14-methyl-pentadecanoyl, iso-C16)  (cytosol)
   Genes: WP_000177411.1 or WP_000744289.1 or WP_000833755.1 or SAG0084_RS117800

129. isopentadecanoyl-Diacylglycerol kinase, EC 2.7.1.107
   1,2-Diisopentadecanoyl-sn-glycerol + ATP → ADP + H+ + 1,2-diisopentadecanoyl-sn-glycerol 3-phosphate (13-methyl-tetradecanoyl, iso-C15)  (cytosol)
   Genes: WP_000833755.1 or SAG0084_RS117800 or WP_000177411.1 or WP_000744289.1

130. isotetradecanoyl-Diacylglycerol kinase, EC 2.7.1.107
   1,2-Diisotetradecanoyl-sn-glycerol + ATP → ADP + H+ + 1,2-diisotetradecanoyl-sn-glycerol 3-phosphate (12-methyl-tridecanoyl, iso-C14)  (cytosol)
   Genes: WP_000744289.1 or WP_000177411.1 or SAG0084_RS117800 or WP_000833755.1

131. Lysolecithin 2,3-acylmutase
   2-Acyl-Sn-Glycero-3-Phosphocholine ⇌ lysophosphatidylcholine  (cytosol)
   Genes: WP_000521432.1 or SAG0084_RS111880

132. CTP:N-methylethanolamine-phosphate cytidylyltransferase
   N-methylethanolaminium phosphate(1-) + CTP + H+ ⇌ CDP-N-methylethanolamine + Diphosphate  (cytosol)
   Genes: SAG0084_RS115160 or WP_001865311.1

133. Phosphoethanolamine Cytidyltransferase, EC 2.7.7.14
   CTP + O-phosphonatoethanaminium(1-) + H+ → CDP-ethanolamine(1-) + Diphosphate  (cytosol)
   Genes: SAG0084_RS113000

134. Alkyl Acylglycerol Phosphoethanolamine Transferase
   1-alkyl 2-acylglycerol + CDP-ethanolamine(1-) + H+ → 1-alkyl 2-acylglycerol 3-phosphoethanolamine + CMP + H2O  (cytosol)
   Genes: SAG0084_RS118460 or WP_000480024.1

Genes: SAG0084_RS112355, WP_001044787.1, SAG0084_RS119530, WP_000500222.1, SAG0084_RS118460, WP_000480024.1, WP_000721266.1, 1154819.3.405.peg, SAG0084_RS118115, QOR44_RS07990, SAG0084_RS118120, SAG0084_RS115775, WP_000659719.1, SAG0084_RS111160, SAG0084_RS112155, SAG0084_RS117800, WP_000833755.1, WP_000744289.1, WP_000177411.1, QOR44_RS09075, SAG0084_RS111975, SAG0084_RS113000, WP_001021321.1, SAG0084_RS117955, SAG0084_RS114580, SAG0084_RS110730, WP_000166107.1, SAG0084_RS118395, WP_000396087.1, WP_000862112.1, QOR44_RS09470, SAG0084_RS118675, SAG0084_RS113665, WP_000093530.1, SAG0084_RS118390, SAG0084_RS115400, WP_000942623.1, WP_000521432.1, SAG0084_RS111880, SAG0084_RS115160, WP_001865311.1, SAG0084_RS113250, SAG0084_RS116805, WP_000239224.1